Organism: Homo sapiens
Category: Metabolic

Description
A triglyceride (TG, triacylglycerol, TAG, or triacylglyceride) is an ester derived from glycerol and three fatty acids. Triglycerides are the main constituents of body fat in humans and other animals, as well as vegetable fat. They are also present in the blood to enable the bidirectional transference of adipose fat and blood glucose from the liver, and are a major component of human skin oils. (Wikipedia) De novo biosynthesis of triglycerides is also known as the phosphatidic acid pathway, and it is mainly associated with the liver and adipose tissue. All membrane-localized enzymes are coloured dark green in the image. First, dihydroxyacetone phosphate (or glycerone phosphate) from glycolysis is used by the cytosolic enzyme glycerol-3-phosphate dehydrogenase [NAD(+)] to synthesize sn-glycerol 3-phosphate. Second, the mitochondrial outer membrane enzyme glycerol-3-phosphate acyltransferase esterifies an acyl-group to the sn-1 position of sn-glycerol 3-phosphate to form 1-acyl-sn-glycerol 3-phosphate (lysophosphatidic acid or LPA). The next three steps are localized to the endoplasmic reticulum membrane. The enzyme 1-acyl-sn-glycerol-3-phosphate acyltransferase converts LPA into phosphatidic acid (1,2-diacyl-sn-glycerol 3-phosphate) by esterifying an acyl-group to the sn-2 position of the glycerol backbone. Next, magnesium-dependent phosphatidate phosphatase catalyzes the conversion of phosphatidic acid into diacylglycerol. Last, the enzyme diacylglycerol O-acyltransferase synthesizes triacylglycerol from diacylglycerol and a fatty acyl-CoA.

Proteins
Glycerol-3-phosphate acyltransferase 1, mitochondrial (GPAM, Q9HCL2); Glycerol-3-phosphate dehydrogenase [NAD(+)], cytoplasmic (GPD1, P21695); 1-acyl-sn-glycerol-3-phosphate acyltransferase alpha (AGPAT1, Q99943); Diacylglycerol O-acyltransferase 1 (DGAT1, O75907); Phosphatidate phosphatase LPIN1 (LPIN1, Q14693)

Metabolites
Coenzyme A; DG(22:2(13Z,16Z)/15:0/0:0); Dihydroxyacetone phosphate; Docosadienoyl-CoA; Glycerol 3-phosphate; Hydrogen Ion; LPA(22:2(13Z,16Z)/0:0); NAD; NADH; PA(22:2(13Z,16Z)/15:0); Pentadecanoyl-CoA; Phosphate; TG(22:2(13Z,16Z)/15:0/18:3(9Z,12Z,15Z)); Water; alpha-Linolenoyl-CoA

Reactions
1. NADH + Dihydroxyacetone phosphate + Hydrogen Ion => NAD + Glycerol 3-phosphate; catalyst: Glycerol-3-phosphate dehydrogenase [NAD(+)], cytoplasmic (GPD1)
2. Docosadienoyl-CoA + Glycerol 3-phosphate => Coenzyme A + LPA(22:2(13Z,16Z)/0:0); catalyst: Glycerol-3-phosphate acyltransferase 1, mitochondrial (GPAM)
3. LPA(22:2(13Z,16Z)/0:0) + Pentadecanoyl-CoA => Coenzyme A + PA(22:2(13Z,16Z)/15:0); catalyst: 1-acyl-sn-glycerol-3-phosphate acyltransferase alpha (AGPAT1)
4. Water + PA(22:2(13Z,16Z)/15:0) => DG(22:2(13Z,16Z)/15:0/0:0) + Phosphate; catalyst: Phosphatidate phosphatase LPIN1 (LPIN1)
5. alpha-Linolenoyl-CoA + DG(22:2(13Z,16Z)/15:0/0:0) => TG(22:2(13Z,16Z)/15:0/18:3(9Z,12Z,15Z)) + Coenzyme A; catalyst: Diacylglycerol O-acyltransferase 1 (DGAT1)

Linked pathways
Glycolysis via Dihydroxyacetone phosphate

References
PMID 18238778, PMID 21873652, PMID 16214399, PMID 8944226, PMID 24549054, PMID 7772607, PMID 14702039, PMID 17974005

Pathway: De Novo Triacylglycerol Biosynthesis TG(22:2(13Z,16Z)/15:0/18:3(9Z,12Z,15Z)) (SMP0024987, PW025862)